Cardiolipin Biosynthesis CL(i-15:0/i-17:0/18:2(9Z,11Z)/i-19:0) (PW477743)

Organism: Homo sapiens
Category: Metabolic

Description
Cardiolipin (CL) is an important component of the inner mitochondrial membrane where it constitutes about 20% of the total lipid composition. It is essential for the optimal function of numerous enzymes that are involved in mitochondrial energy metabolism (Wikipedia). Cardiolipin biosynthesis occurs mainly in the mitochondria, but there also exists an alternative synthesis route for CDP-diacylglycerol that takes place in the endoplasmic reticulum. This second route may supplement this pathway. All membrane-localized enzymes are coloured dark green in the image. First, dihydroxyacetone phosphate (or glycerone phosphate) from glycolysis is used by the cytosolic enzyme glycerol-3-phosphate dehydrogenase [NAD(+)] to synthesize sn-glycerol 3-phosphate. Second, the mitochondrial outer membrane enzyme glycerol-3-phosphate acyltransferase esterifies an acyl-group to the sn-1 position of sn-glycerol 3-phosphate to form 1-acyl-sn-glycerol 3-phosphate (lysophosphatidic acid or LPA). Third, the enzyme 1-acyl-sn-glycerol-3-phosphate acyltransferase converts LPA into phosphatidic acid (PA or 1,2-diacyl-sn-glycerol 3-phosphate) by esterifying an acyl-group to the sn-2 position of the glycerol backbone. PA is then transferred to the inner mitochondrial membrane to continue cardiolipin synthesis. Fourth, magnesium-dependent phosphatidate cytidylyltransferase catalyzes the conversion of PA into CDP-diacylglycerol. Fifth, CDP-diacylglycerol--glycerol-3-phosphate 3-phosphatidyltransferase synthesizes phosphatidylglycerophosphate (PGP). Sixth, phosphatidylglycerophosphatase and protein-tyrosine phosphatase dephosphorylates PGP to form phosphatidylglycerol (PG). Last, cardiolipin synthase catalyzes the synthesis of cardiolipin by transferring a phosphatidyl group from a second CDP-diacylglycerol to PG. It requires a divalent metal cation cofactor.

Reactions among these elements
1. Dihydroxyacetone phosphate + NADH => Glycerol 3-phosphate + NAD; catalyst: Glycerol-3-phosphate dehydrogenase [NAD(+)], cytoplasmic (GPD1)
2. Isopentadecanoyl-CoA + Glycerol 3-phosphate => Coenzyme A + LysoPA(i-15:0/0:0); catalyst: Glycerol-3-phosphate acyltransferase

Proteins
Glycerol-3-phosphate dehydrogenase [NAD(+)], cytoplasmic (GPD1, P21695); 1-Acyl-sn-glycerol-3-phosphate acyltransferase epsilon (AGPAT5, Q9NUQ2); Phosphatidate cytidylyltransferase 2 (CDS2, O95674); CDP-diacylglycerol--glycerol-3-phosphate 3-phosphatidyltransferase, mitochondrial (PGS1, Q32NB8); Phosphatidylglycerophosphatase and protein-tyrosine phosphatase 1 (PTPMT1, Q8WUK0); Cardiolipin synthase (CRLS1, Q9UJA2); Glycerol-3-phosphate acyltransferase

Genes in the diagram
GPAM

Metabolites
CDP-DG(18:2(9Z,11Z)/i-19:0); CDP-DG(i-15:0/i-17:0); Coenzyme A; Cytidine monophosphate; Cytidine triphosphate; Dihydroxyacetone phosphate; Glycerol 3-phosphate; Hydrogen Ion; Isoheptadecanoyl-CoA; Isopentadecanoyl-CoA; LysoPA(i-15:0/0:0); NAD; NADH; PA(i-15:0/i-17:0); PG(16:0/16:0); Phosphate; Pyrophosphate; Water

References
PMID 16678169, PMID 21173190, PMID 22409430, PMID 16460752